A KEGG organism pathway
Organism: Streptomyces galilaeus (Prokaryotes > Bacteria > Actinomycetota > Streptomyces) (part 2 of 3)
Projected from a reference pathway through KEGG orthologs, so not all of it need apply to this organism.

[Reaction sequence 22 (genes listed for only part of it)]
(3) gamma-L-Glutamyl-L-cysteine + Hercynine => gamma-L-Glutamyl-S-(hercyn-2-yl)-L-cysteine S-oxide. Hercynine + gamma-L-Glutamyl-L-cysteine + Oxygen <=> gamma-L-Glutamyl-S-(hercyn-2-yl)-L-cysteine S-oxide + H2O (R11013, EC 1.14.99.50). Catalysed by gamma-glutamyl hercynylcysteine S-oxide synthase: CP966_32090.
(4) gamma-L-Glutamyl-S-(hercyn-2-yl)-L-cysteine S-oxide => S-(Hercyn-2-yl)-L-cysteine S-oxide. gamma-L-Glutamyl-S-(hercyn-2-yl)-L-cysteine S-oxide + H2O <=> S-(Hercyn-2-yl)-L-cysteine S-oxide + L-Glutamate (R11021, EC 3.5.1.118). Catalysed by gamma-glutamyl hercynylcysteine S-oxide hydrolase: egtC (CP966_32085).
(5) S-(Hercyn-2-yl)-L-cysteine S-oxide => Ergothioneine. Reaction R11023. No gene is listed for this step.

[Reaction sequence 23 (genes listed for only part of it)]
(1) Malonyl-CoA <=> 2-Hydroxy-5-methyl-1-naphthoate. Reaction R11125. No gene is listed for this step.
(2) 2-Hydroxy-5-methyl-1-naphthoate <=> 2,7-Dihydroxy-5-methyl-1-naphthoate. 2-Hydroxy-5-methyl-1-naphthoate + 2 Reduced ferredoxin + 2 H+ + Oxygen <=> 2,7-Dihydroxy-5-methyl-1-naphthoate + 2 Oxidized ferredoxin + H2O (R10796, EC 1.14.15.31). Catalysed by 2-hydroxy-5-methyl-1-naphthoate 7-hydroxylase: CP966_34265.
(3) 2,7-Dihydroxy-5-methyl-1-naphthoate <=> 2-Hydroxy-7-methoxy-5-methyl-1-naphthoate. S-Adenosyl-L-methionine + 2,7-Dihydroxy-5-methyl-1-naphthoate <=> S-Adenosyl-L-homocysteine + 2-Hydroxy-7-methoxy-5-methyl-1-naphthoate (R10963, EC 2.1.1.303). Catalysed by 2,7-dihydroxy-5-methyl-1-naphthoate 7-O-methyltransferase: CP966_11160.
(4) 2-Hydroxy-7-methoxy-5-methyl-1-naphthoate <=> 2-Hydroxy-7-methoxy-5-methyl-1-naphthoyl-CoA. Reaction R10771. No gene is listed for this step.

[Reaction sequence 24 (genes listed for only part of it)]
(1) dTDP-4-oxo-6-deoxy-D-glucose <=> dTDP-4-amino-4,6-dideoxy-D-glucose. Reaction R02773. No gene is listed for this step.
(2) dTDP-4-amino-4,6-dideoxy-D-glucose <=> dTDP-3-oxo-4,6-dideoxy-D-glucose. Reaction R08583. No gene is listed for this step.
(3) dTDP-3-oxo-4,6-dideoxy-D-glucose <=> dTDP-3-amino-3,4,6-trideoxy-D-glucose. dTDP-3-oxo-4,6-dideoxy-D-glucose + L-Glutamate <=> dTDP-3-amino-3,4,6-trideoxy-D-glucose + 2-Oxoglutarate (R06426, EC 2.6.1.106). Catalysed by dTDP-3-amino-2,3,6-trideoxy-4-keto-D-glucose/dTDP-3-amino-3,4,6-trideoxy-alpha-D-glucose/dTDP-2,6-dideoxy-D-kanosamine transaminase: CP966_29030.
(4) dTDP-3-amino-3,4,6-trideoxy-D-glucose <=> dTDP-D-desosamine. dTDP-3-amino-3,4,6-trideoxy-D-glucose + 2 S-Adenosyl-L-methionine <=> dTDP-D-desosamine + 2 S-Adenosyl-L-homocysteine (R06427, EC 2.1.1.234). Catalysed by dTDP-3-amino-3,4,6-trideoxy-alpha-D-glucopyranose N,N-dimethyltransferase: CP966_29020.

[Reaction sequence 25 (genes listed for only part of it)]
(1) D-Glucose 1-phosphate <=> dTDP-glucose. dTTP + D-Glucose 1-phosphate <=> Diphosphate + dTDP-glucose (R02328, EC 2.7.7.24). Catalysed by glucose-1-phosphate thymidylyltransferase: rfbA (CP966_29025).
(2) dTDP-glucose <=> dTDP-4-oxo-6-deoxy-D-glucose. dTDP-glucose <=> dTDP-4-oxo-6-deoxy-D-glucose + H2O (R06513, EC 4.2.1.46). Catalysed by dTDP-glucose 4,6-dehydratase: rfbB (CP966_28990).
(3) dTDP-4-oxo-6-deoxy-D-glucose <=> dTDP-4-dehydro-beta-L-rhamnose. Reaction R06514. No gene is listed for this step.
(4) dTDP-4-dehydro-beta-L-rhamnose <=> dTDP-L-rhamnose. Reaction R02777. No gene is listed for this step.

[Reaction sequence 26 (genes listed for only part of it)]
(1) L-Aspartate 4-semialdehyde => 2-Amino-4,5-dihydroxy-6-oxo-7-(phosphooxy)heptanoate. 2-Amino-4,5-dihydroxy-6-oxo-7-(phosphooxy)heptanoate <=> Glycerone phosphate + L-Aspartate 4-semialdehyde (R10673, EC 4.1.2.56). Catalysed by 2-amino-4,5-dihydroxy-6-oxo-7-(phosphooxy)heptanoate synthase: CP966_31000.
(2) 2-Amino-4,5-dihydroxy-6-oxo-7-(phosphooxy)heptanoate <=> 3-Amino-4-hydroxybenzoate. 2-Amino-4,5-dihydroxy-6-oxo-7-(phosphooxy)heptanoate <=> 3-Amino-4-hydroxybenzoate + Orthophosphate + 2 H2O (R10469, EC 4.1.99.20). Catalysed by 3-amino-4-hydroxybenzoic acid synthase: CP966_31005.
(3) 3-Amino-4-hydroxybenzoate <=> Grixazone B. Reaction R10720. No gene is listed for this step.

[Further reactions]
  3-Oxo-OPC8-CoA <=> OPC6-CoA. OPC6-CoA + Acetyl-CoA <=> CoA + 3-Oxo-OPC8-CoA (R07891, EC 2.3.1.16). Catalysed by acetyl-CoA acyltransferase: CP966_04875, CP966_28075.
  3-Oxo-OPC6-CoA <=> OPC4-CoA. OPC4-CoA + Acetyl-CoA <=> CoA + 3-Oxo-OPC6-CoA (R07895, EC 2.3.1.16). Catalysed by acetyl-CoA acyltransferase: CP966_04875, CP966_28075.
  3-Oxo-OPC4-CoA <=> (+)-7-Isojasmonic acid CoA. (+)-7-Isojasmonic acid CoA + Acetyl-CoA <=> CoA + 3-Oxo-OPC4-CoA (R07899, EC 2.3.1.16). Catalysed by acetyl-CoA acyltransferase: CP966_04875, CP966_28075.
  Geranylgeranyl diphosphate <=> Prephytoene diphosphate. 2 Geranylgeranyl diphosphate <=> Diphosphate + Prephytoene diphosphate (R02065, EC 2.5.1.32). Catalysed by 15-cis-phytoene synthase: hpnD (CP966_31110).
  Prephytoene diphosphate <=> 15-cis-Phytoene. Prephytoene diphosphate <=> Diphosphate + 15-cis-Phytoene (R04218, EC 2.5.1.32). Catalysed by 15-cis-phytoene synthase: hpnD.
  Acetyl-CoA <=> Acetoacetyl-CoA. 2 Acetyl-CoA <=> CoA + Acetoacetyl-CoA (R00238, EC 2.3.1.16, 2.3.1.9). Catalysed by acetyl-CoA C-acetyltransferase: CP966_01315, CP966_08935, CP966_10525, CP966_14730, CP966_25030, CP966_30915; acetyl-CoA acyltransferase: CP966_04875, CP966_28075.
  trans-Anhydromevalonate 5-phosphate <=> Isopentenyl phosphate. trans-Anhydromevalonate 5-phosphate <=> Isopentenyl phosphate + CO2 (R12895, EC 4.1.1.126). Catalysed by flavin prenyltransferase: CP966_21130, CP966_30940.
  Chorismate <=> 2-Amino-2-deoxyisochorismate. 2-Amino-2-deoxyisochorismate + L-Glutamate <=> Chorismate + L-Glutamine (R08956, EC 2.6.1.86). Catalysed by 2-amino-4-deoxychorismate synthase: CP966_09435.
  2-Phosphoglycolate <=> Glycolate. 2-Phosphoglycolate + H2O <=> Glycolate + Orthophosphate (R01334, EC 3.1.3.18). Catalysed by phosphoglycolate phosphatase: CP966_16275.
  Glycolate + Oxygen <=> Glyoxylate + Hydrogen peroxide (R00475, EC 1.1.3.15). Catalysed by glycolate dehydrogenase FAD-linked subunit: CP966_13940.
  Hydrogen peroxide <=> Oxygen. 2 Hydrogen peroxide <=> Oxygen + 2 H2O (R00009, EC 1.11.1.6). Catalysed by catalase: CP966_34535.
  Glyoxylate + L-Glutamate <=> 2-Oxoglutarate + Glycine. Glycine + 2-Oxoglutarate <=> Glyoxylate + L-Glutamate (R00372, EC 2.6.1.-). Catalysed by 2-aminoadipate transaminase: CP966_20885.
  Glycine <=> L-Serine. 5,10-Methylenetetrahydrofolate + Glycine + H2O <=> Tetrahydrofolate + L-Serine (R00945, EC 2.1.2.1). Catalysed by glycine hydroxymethyltransferase: CP966_22540, CP966_24880, CP966_25470.
  Glycine <=> Ammonia. Glycine + Tetrahydrofolate + NAD+ <=> 5,10-Methylenetetrahydrofolate + Ammonia + CO2 + NADH + H+ (R01221, EC 1.4.1.27). Catalysed by glycine cleavage system P protein (glycine dehydrogenase): gcvP (CP966_05180); dihydrolipoyl dehydrogenase: lpdA (CP966_09745), lpdA (CP966_29605); glycine cleavage system T protein (aminomethyltransferase): gcvT (CP966_25480); glycine cleavage system H protein: gcvH (CP966_25475).
  1,4-Dihydroxy-2-naphthoate + all-trans-Polyprenyl diphosphate <=> Demethylmenaquinol. all-trans-Polyprenyl diphosphate + 1,4-Dihydroxy-2-naphthoate <=> Demethylmenaquinol + Diphosphate + CO2 (R10757, EC 2.5.1.74). Catalysed by 1,4-dihydroxy-2-naphthoate polyprenyltransferase: CP966_02345.
  Demethylmenaquinol <=> Menaquinol. Demethylmenaquinol + S-Adenosyl-L-methionine <=> Menaquinol + S-Adenosyl-L-homocysteine (R09736, EC 2.1.1.163). Catalysed by demethylmenaquinone methyltransferase / 2-methoxy-6-polyprenyl-1,4-benzoquinol methylase: CP966_21295.
  4-Hydroxybenzoate + all-trans-Polyprenyl diphosphate <=> 4-Hydroxy-3-polyprenylbenzoate. all-trans-Polyprenyl diphosphate + 4-Hydroxybenzoate <=> 4-Hydroxy-3-polyprenylbenzoate + Diphosphate (R05000, EC 2.5.1.39). Catalysed by 4-hydroxybenzoate polyprenyltransferase: CP966_21125.
  4-Hydroxy-3-polyprenylbenzoate <=> 2-Polyprenylphenol. 2-Polyprenylphenol + CO2 <=> 4-Hydroxy-3-polyprenylbenzoate (R04985, EC 4.1.1.98). Catalysed by 4-hydroxy-3-polyprenylbenzoate decarboxylase: CP966_21120; flavin prenyltransferase: CP966_21130, CP966_30940.
  2-Methoxy-6-all-trans-polyprenyl-1,4-benzoquinol <=> 5-Methoxy-2-methyl-3-(all-trans-polyprenyl)benzene-1,4-diol. S-Adenosyl-L-methionine + 2-Methoxy-6-all-trans-polyprenyl-1,4-benzoquinol <=> S-Adenosyl-L-homocysteine + 5-Methoxy-2-methyl-3-(all-trans-polyprenyl)benzene-1,4-diol (R09737, EC 2.1.1.201). Catalysed by demethylmenaquinone methyltransferase / 2-methoxy-6-polyprenyl-1,4-benzoquinol methylase: CP966_21295.
  Pretetramid <=> 6-Methylpretetramide. S-Adenosyl-L-methionine + Pretetramid <=> S-Adenosyl-L-homocysteine + 6-Methylpretetramide (R09189, EC 2.1.1.-). Catalysed by C-methyltransferase: CP966_04280.
  D-Fructose 6-phosphate <=> D-Mannose 6-phosphate. D-Mannose 6-phosphate <=> D-Fructose 6-phosphate (R00772, EC 5.3.1.8). Catalysed by mannose-6-phosphate isomerase: manA (CP966_14405).
  D-Mannose 6-phosphate <=> D-Mannose 1-phosphate (R01818, EC 5.4.2.8). Catalysed by phosphomannomutase: CP966_14420, CP966_22935; mannose-1-phosphate guanylyltransferase / phosphomannomutase: CP966_05235.
  D-Mannose 1-phosphate <=> GDP-mannose. GTP + D-Mannose 1-phosphate <=> Diphosphate + GDP-mannose (R00885, EC 2.7.7.13). Catalysed by mannose-1-phosphate guanylyltransferase: CP966_14475; mannose-1-phosphate guanylyltransferase / phosphomannomutase: CP966_05235.
  L-Galactose <=> L-Galactono-1,4-lactone. L-Galactose + NAD+ <=> L-Galactono-1,4-lactone + NADH + H+ (R07675, EC 1.1.1.122). Catalysed by D-threo-aldose 1-dehydrogenase: CP966_31925.
  Anthranilate <=> Anthraniloyl-CoA. ATP + Anthranilate + CoA <=> AMP + Diphosphate + Anthraniloyl-CoA (R00982, EC 6.2.1.32). Catalysed by 2-aminobenzoate-CoA ligase: CP966_27710.
  Anthraniloyl-CoA <=> 2-Methylquinolin-4-ol. Anthraniloyl-CoA + 2 Malonyl-CoA <=> 2-Methylquinolin-4-ol + 3 CO2 + 3 CoA (R12049, EC 2.3.1.-). Catalysed by acyl carrier protein: CP966_10815, CP966_11190, CP966_12775, CP966_15270, CP966_31490, CP966_31775.
  Indoleglycerol phosphate <=> Indole. Indoleglycerol phosphate <=> Indole + D-Glyceraldehyde 3-phosphate (R02340, EC 4.2.1.20). Catalysed by tryptophan synthase alpha chain: CP966_09020; tryptophan synthase beta chain: trpB.
  L-Methionine <=> S-Adenosyl-L-methionine. Orthophosphate + Diphosphate + S-Adenosyl-L-methionine <=> ATP + L-Methionine + H2O (R00177, EC 2.5.1.6). Catalysed by S-adenosylmethionine synthetase: CP966_05715, CP966_15245.
  L-4-Hydroxyphenylglycine + L-Arginine + L-Serine <=> Nocardicin G. 5 ATP + 3 L-4-Hydroxyphenylglycine + L-Arginine + L-Serine + H2O <=> 5 AMP + 5 Diphosphate + Nocardicin G + L-4-Hydroxyphenylglycyl-L-arginine (R10880). Catalysed by MbtH protein: CP966_00670, CP966_15275, CP966_31785.
  O-Phospho-L-serine <=> N-[(2S)-2-Amino-2-carboxyethyl]-L-glutamate. O-Phospho-L-serine + L-Glutamate <=> N-[(2S)-2-Amino-2-carboxyethyl]-L-glutamate + Orthophosphate (R11705, EC 2.5.1.140). Catalysed by N-(2-amino-2-carboxyethyl)-L-glutamate synthase: sbnA (CP966_15290).
  dTDP-3-methyl-4-oxo-2,6-dideoxy-D-glucose <=> dTDP-3-methyl-4-oxo-2,6-dideoxy-L-allose (R08934, EC 5.1.3.-). Catalysed by 5-epimerase: CP966_29045.
  dTDP-4-oxo-2,6-dideoxy-D-allose <=> dTDP-4-oxo-2,6-dideoxy-L-mannose (R06433, EC 5.1.3.-). Catalysed by 5-epimerase: CP966_29045.
  L-Aspartate <=> (2S)-2-Nitrobutanedioate. L-Aspartate + 3 NADPH + 3 H+ + 3 Oxygen <=> (2S)-2-Nitrobutanedioate + 3 NADP+ + 4 H2O (R12907, EC 1.14.13.248). Catalysed by L-aspartate N-monooxygenase (nitrosuccinate-forming): CP966_10610.
  dTDP-3-oxo-2,6-dideoxy-D-glucose <=> dTDP-2,6-dideoxy-D-kanosamine (R08928). Catalysed by dTDP-3-amino-2,3,6-trideoxy-4-keto-D-glucose/dTDP-3-amino-3,4,6-trideoxy-alpha-D-glucose/dTDP-2,6-dideoxy-D-kanosamine transaminase: CP966_29030.
  Fe-coproporphyrin III <=> Heme. Fe-coproporphyrin III + 2 Hydrogen peroxide <=> Heme + 2 CO2 + 4 H2O (R11522, EC 1.3.98.5). Catalysed by hydrogen peroxide-dependent heme synthase: CP966_28160.
  L-Arogenate <=> L-Phenylalanine. L-Arogenate <=> L-Phenylalanine + H2O + CO2 (R00691, EC 4.2.1.51). Catalysed by prephenate dehydratase: pheA.
  O-Acetyl-L-serine + Hydrogen sulfide <=> L-Cysteine. O-Acetyl-L-serine + Hydrogen sulfide <=> L-Cysteine + Acetate (R00897, EC 2.5.1.47). Catalysed by cysteine synthase: CP966_03050.
  3-Dehydroshikimate <=> 3,4-Dihydroxybenzoate. 3-Dehydroshikimate <=> 3,4-Dihydroxybenzoate + H2O (R01627, EC 4.2.1.118). Catalysed by 3-dehydroshikimate dehydratase: CP966_30495.
  Cadaverine => N-Hydroxycadaverine. Cadaverine + FADH2 + Oxygen <=> N-Hydroxycadaverine + FAD + H2O (R13598, EC 1.14.13.-). Catalysed by putrescine/cadaverine/1,3-diaminopropane N-hydroxylase: CP966_08865, CP966_13290.
  trans,trans-Farnesyl diphosphate <=> di-trans,poly-cis-Undecaprenyl diphosphate. trans,trans-Farnesyl diphosphate + 8 Isopentenyl diphosphate <=> di-trans,poly-cis-Undecaprenyl diphosphate + 8 Diphosphate (R06447, EC 2.5.1.31). Catalysed by undecaprenyl diphosphate synthase: uppS (CP966_00010), CP966_11540.
  trans,trans-Farnesyl diphosphate <=> (1E,4S,5E,7R)-Germacra-1(10),5-dien-11-ol. trans,trans-Farnesyl diphosphate + H2O <=> (1E,4S,5E,7R)-Germacra-1(10),5-dien-11-ol + Diphosphate (R07647, EC 4.2.3.22). Catalysed by germacradienol/geosmin synthase: CP966_28425.
  (1E,4S,5E,7R)-Germacra-1(10),5-dien-11-ol <=> Geosmin. (1E,4S,5E,7R)-Germacra-1(10),5-dien-11-ol + H2O <=> Geosmin + Acetone (R09487, EC 4.1.99.16). Catalysed by germacradienol/geosmin synthase: CP966_28425.
  trans,trans-Farnesyl diphosphate <=> (+)-epi-Isozizaene. trans,trans-Farnesyl diphosphate <=> (+)-epi-Isozizaene + Diphosphate (R07830, EC 4.2.3.37). Catalysed by epi-isozizaene synthase: CP966_24280.
  Links (+)-epi-Isozizaene and (5S)-Albaflavenol. (+)-epi-Isozizaene + 2 Reduced [2Fe-2S] ferredoxin + 2 H+ + Oxygen <=> (5S)-Albaflavenol + 2 Oxidized [2Fe-2S] ferredoxin + H2O (R08851, EC 1.14.15.39). Catalysed by epi-isozizaene 5-monooxygenase / beta-farnesene synthase: CP966_24285.
  Links (5S)-Albaflavenol and Albaflavenone. (5S)-Albaflavenol + 2 Reduced [2Fe-2S] ferredoxin + 2 H+ + Oxygen <=> Albaflavenone + 2 Oxidized [2Fe-2S] ferredoxin + 2 H2O (R08852, EC 1.14.15.39). Catalysed by epi-isozizaene 5-monooxygenase / beta-farnesene synthase: CP966_24285.
  Links (+)-epi-Isozizaene and (5R)-Albaflavenol. (+)-epi-Isozizaene + 2 Reduced [2Fe-2S] ferredoxin + 2 H+ + Oxygen <=> (5R)-Albaflavenol + 2 Oxidized [2Fe-2S] ferredoxin + H2O (R08853, EC 1.14.15.39). Catalysed by epi-isozizaene 5-monooxygenase / beta-farnesene synthase: CP966_24285.
  Links (5R)-Albaflavenol and Albaflavenone. (5R)-Albaflavenol + 2 Reduced [2Fe-2S] ferredoxin + 2 H+ + Oxygen <=> Albaflavenone + 2 Oxidized [2Fe-2S] ferredoxin + 2 H2O (R08854, EC 1.14.15.39). Catalysed by epi-isozizaene 5-monooxygenase / beta-farnesene synthase: CP966_24285.
  trans,trans-Farnesyl diphosphate <=> beta-Farnesene. trans,trans-Farnesyl diphosphate <=> beta-Farnesene + Diphosphate (R08695, EC 4.2.3.47). Catalysed by epi-isozizaene 5-monooxygenase / beta-farnesene synthase: CP966_24285.
  Acyl-carrier protein + Malonyl-CoA <=> Malonyl-[acyl-carrier protein]. Malonyl-CoA + Acyl-carrier protein <=> CoA + Malonyl-[acyl-carrier protein] (R01626, EC 2.3.1.39). Catalysed by [acyl-carrier-protein] S-malonyltransferase: CP966_10805.
  Ultra-long-chain mono-unsaturated trans-2-enoyl-[acyl-carrier protein] <=> Ultra-long-chain mono-unsaturated acyl-[acyl-carrier protein]. Ultra-long-chain mono-unsaturated acyl-[acyl-carrier protein] + NAD+ <=> Ultra-long-chain mono-unsaturated trans-2-enoyl-[acyl-carrier protein] + NADH + H+ (R13269, EC 1.3.1.118). Catalysed by meromycolic acid enoyl-[acyl-carrier protein] reductase: fabI (CP966_07680).
  Ultra-long-chain di-unsaturated trans-2-enoyl-[acyl-carrier protein] <=> Ultra-long-chain di-unsaturated acyl-[acyl-carrier protein]. Ultra-long-chain di-unsaturated acyl-[acyl-carrier protein] + NAD+ <=> Ultra-long-chain di-unsaturated trans-2-enoyl-[acyl-carrier protein] + NADH + H+ (R13273, EC 1.3.1.118). Catalysed by meromycolic acid enoyl-[acyl-carrier protein] reductase: fabI.
  Malonyl-CoA <=> 3,5-Dihydroxyphenylacetyl-CoA. 4 Malonyl-CoA <=> 3,5-Dihydroxyphenylacetyl-CoA + 3 CoA + 4 CO2 + H2O (R06625, EC 2.3.1.246). Catalysed by 3,5-dihydroxyphenylacetyl-CoA synthase: CP966_31750; isomerase DpgB: CP966_31755.
  3,5-Dihydroxyphenylacetyl-CoA <=> 3,5-Dihydroxyphenylglyoxylate. 3,5-Dihydroxyphenylacetyl-CoA + Oxygen <=> 3,5-Dihydroxyphenylglyoxylate + CoA (R06624, EC 1.13.11.80). Catalysed by (3,5-dihydroxyphenyl)acetyl-CoA 1,2-dioxygenase: CP966_31760.
  Propanoyl-CoA + Malonyl-CoA <=> 3,5,7,9,11,13,15,17,19-Nonaoxo-henicosanoyl-[acp]. Propanoyl-CoA + 9 Malonyl-CoA + Acyl-carrier protein <=> 3,5,7,9,11,13,15,17,19-Nonaoxo-henicosanoyl-[acp] + 9 CO2 + 9 CoA (R06644, EC 2.3.1.-). Catalysed by minimal PKS ketosynthase (KS/KS alpha): CP966_29070; minimal PKS chain-length factor (CLF/KS beta): CP966_29075; minimal PKS acyl carrier protein: CP966_29080.
  7,9,12-Decaketide intermediate 4 <=> 7,9,12-Decaketide intermediate 5. 7,9,12-Decaketide intermediate 4 + NADPH + H+ <=> 7,9,12-Decaketide intermediate 5 + NADP+ (R09264, EC 1.1.1.-). Catalysed by ketoreductase: CP966_29060.
  7,9,12-Decaketide intermediate 5 <=> 7,9,12-Decaketide intermediate 6. 7,9,12-Decaketide intermediate 5 <=> 7,9,12-Decaketide intermediate 6 + 2 H2O (R09267, EC 4.2.1.-). Catalysed by bifunctional aromatase (cyclase/dehydratase): CP966_29055.
  7,9,12-Decaketide intermediate 6 <=> 12-Deoxyaklanonic acid (R09326). Catalysed by cyclase: CP966_29015.
  Acetyl-CoA <=> Malonyl-CoA. ATP + Acetyl-CoA + HCO3- <=> ADP + Orthophosphate + Malonyl-CoA (R00742, EC 6.4.1.2). Catalysed by acetyl-CoA/propionyl-CoA/long-chain acyl-CoA carboxylase, biotin carboxylase, biotin carboxyl carrier protein: CP966_22960.
  Acetaldehyde <=> Acetate. Acetaldehyde + NAD+ + H2O <=> Acetate + NADH + H+ (R00710, EC 1.2.1.3). Catalysed by aldehyde dehydrogenase (NAD+): CP966_01060, CP966_02480, CP966_07065, CP966_10475, CP966_20375, CP966_22920, CP966_33685.
  Acetate <=> Acetyl-CoA. ATP + Acetate + CoA <=> AMP + Diphosphate + Acetyl-CoA (R00235, EC 6.2.1.1). Catalysed by acetyl-CoA synthetase: CP966_00400, acs (CP966_19995), CP966_29170.
  Propanoyl-CoA + Acetyl-CoA <=> 2-Methylacetoacetyl-CoA. Propanoyl-CoA + Acetyl-CoA <=> CoA + 2-Methylacetoacetyl-CoA (R00927, EC 2.3.1.16). Catalysed by acetyl-CoA acyltransferase: CP966_04875, CP966_28075.
  cis-beta-D-Glucosyl-2-hydroxycinnamate <=> cis-2-Hydroxycinnamate. cis-beta-D-Glucosyl-2-hydroxycinnamate + H2O <=> cis-2-Hydroxycinnamate + D-Glucose (R04998, EC 3.2.1.21). Catalysed by beta-glucosidase: CP966_10840, CP966_26500; beta-glucosidase: CP966_11635, CP966_13380, CP966_30355.
  Acetaldehyde <=> Acetate. Acetaldehyde + NADP+ + H2O <=> Acetate + NADPH + H+ (R00711, EC 1.2.1.-). Catalysed by aldehyde dehydrogenase: CP966_03810.
  Malonyl-CoA <=> Dodecanoyl-[acyl-carrier protein]. Malonyl-CoA + Acetyl-CoA <=> Dodecanoyl-[acyl-carrier protein] (R11671). Catalysed by 3-oxoacyl-[acyl-carrier protein] reductase: CP966_04990, fabG (CP966_07685), CP966_07770, CP966_08945, CP966_15255, CP966_24350, CP966_26915, CP966_29385, CP966_35140; [acyl-carrier-protein] S-malonyltransferase: CP966_10805.
  L-Aspartate <=> Oxaloacetate. L-Aspartate + 2-Oxoglutarate <=> Oxaloacetate + L-Glutamate (R00355, EC 2.6.1.1). Catalysed by aspartate aminotransferase: CP966_21750.
  Phosphoenolpyruvate + Glycerone <=> Pyruvate + Glycerone phosphate (R01012, EC 2.7.1.121). Catalysed by phosphoenolpyruvate---glycerone phosphotransferase subunit DhaK: dhaK (CP966_01770).
  Glycerone phosphate <=> sn-Glycerol 1-phosphate. sn-Glycerol 1-phosphate + NAD+ <=> Glycerone phosphate + NADH + H+ (R05679, EC 1.1.1.261). Catalysed by glycerol-1-phosphate dehydrogenase [NAD(P)+]: CP966_31080.
  Glycerone phosphate <=> sn-Glycerol 1-phosphate. sn-Glycerol 1-phosphate + NADP+ <=> Glycerone phosphate + NADPH + H+ (R05680, EC 1.1.1.261). Catalysed by glycerol-1-phosphate dehydrogenase [NAD(P)+]: CP966_31080.
  Pyruvate <=> Phosphoenolpyruvate. ATP + Pyruvate <=> ADP + Phosphoenolpyruvate (R00200, EC 2.7.1.40). Catalysed by pyruvate kinase: pyk (CP966_08850), pyk (CP966_25165).
  Pyruvate <=> Acetyl-CoA. Pyruvate + CoA + NAD+ <=> Acetyl-CoA + CO2 + NADH + H+ (R00209, EC 1.2.1.104). Catalysed by pyruvate dehydrogenase E1 component: aceE (CP966_02560), aceE (CP966_09760), aceE (CP966_10740); dihydrolipoyl dehydrogenase: lpdA; pyruvate dehydrogenase E2 component (dihydrolipoyllysine-residue acetyltransferase): sucB (CP966_09750).
  Pyruvate <=> Acetyl-CoA. 2 Reduced ferredoxin + Acetyl-CoA + CO2 + 2 H+ <=> 2 Oxidized ferredoxin + Pyruvate + CoA (R01196, EC 1.2.7.11). Catalysed by 2-oxoglutarate/2-oxoacid ferredoxin oxidoreductase subunit alpha: CP966_21535; 2-oxoglutarate/2-oxoacid ferredoxin oxidoreductase subunit beta: CP966_21530.
  Oxaloacetate <=> Phosphoenolpyruvate. GTP + Oxaloacetate <=> GDP + Phosphoenolpyruvate + CO2 (R00431, EC 4.1.1.32). Catalysed by phosphoenolpyruvate carboxykinase (GTP): CP966_23240.
  Oxaloacetate <=> Phosphoenolpyruvate. ITP + Oxaloacetate <=> IDP + Phosphoenolpyruvate + CO2 (R00726, EC 4.1.1.32). Catalysed by phosphoenolpyruvate carboxykinase (GTP): CP966_23240.
  4-Coumarate <=> 4-Hydroxystyrene. 4-Coumarate <=> 4-Hydroxystyrene + CO2 (R02952, EC 4.1.1.102). Catalysed by flavin prenyltransferase: CP966_21130, CP966_30940.
  Sinapyl alcohol <=> Syringyl lignin (R03919, EC 1.11.1.21). Catalysed by catalase-peroxidase: katG (CP966_27610).
  Dopamine <=> 3,4-Dihydroxyphenylacetaldehyde. Dopamine + H2O + Oxygen <=> 3,4-Dihydroxyphenylacetaldehyde + Ammonia + Hydrogen peroxide (R04300, EC 1.4.3.21, 1.4.3.4). Catalysed by monoamine oxidase: CP966_04085, CP966_15870; primary-amine oxidase: CP966_28495.
  3-(4-Hydroxyphenyl)pyruvate <=> (S)-4-Hydroxymandelate. 3-(4-Hydroxyphenyl)pyruvate + Oxygen <=> (S)-4-Hydroxymandelate + CO2 (R06632, EC 1.13.11.46). Catalysed by 4-hydroxymandelate synthase: CP966_31740.
  4-Hydroxyphenylglyoxylate <=> L-4-Hydroxyphenylglycine. 4-Hydroxyphenylglyoxylate + L-Tyrosine <=> L-4-Hydroxyphenylglycine + 3-(4-Hydroxyphenyl)pyruvate (R06626, EC 2.6.1.103). Catalysed by (S)-3,5-dihydroxyphenylglycine transaminase: CP966_31745.
  L-Tyrosine <=> 3,4-Dihydroxy-L-phenylalanine. L-Tyrosine + Oxygen <=> 3,4-Dihydroxy-L-phenylalanine + H2O (R00731, EC 1.14.18.1). Catalysed by tyrosinase: CP966_12785, CP966_30965, CP966_33475.
  L-Tyrosine <=> 3-(4-Hydroxyphenyl)pyruvate. L-Tyrosine + 2-Oxoglutarate <=> 3-(4-Hydroxyphenyl)pyruvate + L-Glutamate (R00734, EC 2.6.1.1, 2.6.1.9). Catalysed by aspartate aminotransferase: CP966_21750; histidinol-phosphate aminotransferase: CP966_07920, CP966_09100, CP966_11165, hisC.
  Tyramine <=> Dopamine. Tyramine + Oxygen + NADH + H+ <=> Dopamine + NAD+ + H2O (R02383, EC 1.14.18.1). Catalysed by tyrosinase: CP966_12785, CP966_30965, CP966_33475.
  Coniferyl alcohol <=> Guaiacyl lignin (R02596, EC 1.11.1.21). Catalysed by catalase-peroxidase: katG.
  4-Coumaryl alcohol <=> p-Hydroxyphenyl lignin (R04007, EC 1.11.1.21). Catalysed by catalase-peroxidase: katG.
  Isopentenyl diphosphate + Geranyl diphosphate <=> 2-cis,6-trans-Farnesyl diphosphate. Geranyl diphosphate + Isopentenyl diphosphate <=> 2-cis,6-trans-Farnesyl diphosphate + Diphosphate (R08528, EC 2.5.1.68). Catalysed by short-chain Z-isoprenyl diphosphate synthase: CP966_23505.
  Dimethylallyl diphosphate <=> tRNA containing 6-isopentenyladenosine. Dimethylallyl diphosphate + tRNA adenine <=> Diphosphate + tRNA containing 6-isopentenyladenosine (R01122, EC 2.5.1.75). Catalysed by tRNA dimethylallyltransferase: miaA (CP966_27095).
  Dimethylallyl diphosphate <=> 1-Hydroxy-2-methyl-2-butenyl 4-diphosphate. Dimethylallyl diphosphate + 2 Oxidized ferredoxin + H2O <=> 1-Hydroxy-2-methyl-2-butenyl 4-diphosphate + 2 Reduced ferredoxin + 2 H+ (R08210, EC 1.17.7.4). Catalysed by 4-hydroxy-3-methylbut-2-en-1-yl diphosphate reductase: CP966_23625.
  Chorismate <=> 3-[(1-Carboxyvinyl)oxy]benzoate. Chorismate <=> 3-[(1-Carboxyvinyl)oxy]benzoate + H2O (R10666, EC 4.2.1.151). Catalysed by chorismate dehydratase: CP966_21250.
  3-[(1-Carboxyvinyl)oxy]benzoate <=> 6-Amino-6-deoxyfutalosine. S-Adenosyl-L-methionine + 3-[(1-Carboxyvinyl)oxy]benzoate + H2O <=> 6-Amino-6-deoxyfutalosine + L-Methionine + HCO3- (R10667, EC 2.5.1.120). Catalysed by aminodeoxyfutalosine synthase: mqnE (CP966_21140).
  Dehypoxanthine futalosine <=> Cyclic dehypoxanthine futalosine. Dehypoxanthine futalosine + S-Adenosyl-L-methionine <=> Cyclic dehypoxanthine futalosine + 5'-Deoxyadenosine + L-Methionine (R08588, EC 1.21.98.1). Catalysed by cyclic dehypoxanthinyl futalosine synthase: mqnC (CP966_21265).
  Cyclic dehypoxanthine futalosine <=> 1,4-Dihydroxy-6-naphthoate. Cyclic dehypoxanthine futalosine <=> 1,4-Dihydroxy-6-naphthoate + Glycerone (R08589, EC 4.1.99.29). Catalysed by 5,8-dihydroxy-2-naphthoate synthase: CP966_16260.
  Menaquinone <=> Menaquinol. Menaquinone + H+ + NADH <=> Menaquinol + NAD+ (R02964, EC 1.6.5.2). Catalysed by NAD(P)H dehydrogenase (quinone): CP966_21525, CP966_27930, CP966_30370.
  6-Amino-6-deoxyfutalosine <=> Futalosine. 6-Amino-6-deoxyfutalosine + H2O <=> Futalosine + Ammonia (R10695, EC 3.5.4.40). Catalysed by aminodeoxyfutalosine deaminase: CP966_26420.
  Futalosine <=> Dehypoxanthine futalosine. Futalosine + H2O <=> Dehypoxanthine futalosine + Hypoxanthine (R08587, EC 3.2.2.26). Catalysed by futalosine hydrolase: CP966_16255.
  Phylloquinol <=> Phylloquinone. Phylloquinone + NADH + H+ <=> Phylloquinol + NAD+ (R03816, EC 1.6.5.2). Catalysed by NAD(P)H dehydrogenase (quinone): CP966_21525, CP966_27930, CP966_30370.
  L-Valine <=> 3-Methyl-2-oxobutanoic acid. L-Valine + Pyruvate <=> 3-Methyl-2-oxobutanoic acid + L-Alanine (R01215, EC 2.6.1.66). Catalysed by alanine-synthesizing transaminase: CP966_23270, CP966_29300.
  L-Valine <=> 3-Methyl-2-oxobutanoic acid. L-Valine + H2O + NAD+ <=> 3-Methyl-2-oxobutanoic acid + Ammonia + NADH + H+ (R01434, EC 1.4.1.23). Catalysed by valine dehydrogenase (NAD+): CP966_17395.
  2-Oxoglutarate <=> Succinyl-CoA. 2 Reduced ferredoxin + Succinyl-CoA + CO2 + 2 H+ <=> 2 Oxidized ferredoxin + 2-Oxoglutarate + CoA (R01197, EC 1.2.7.11, 1.2.7.3). Catalysed by 2-oxoglutarate/2-oxoacid ferredoxin oxidoreductase subunit alpha: CP966_21535; 2-oxoglutarate/2-oxoacid ferredoxin oxidoreductase subunit beta: CP966_21530.
  2-Oxoglutarate <=> Succinyl-CoA. 2-Oxoglutarate + CoA + NAD+ <=> Succinyl-CoA + CO2 + NADH + H+ (R08549, EC 1.2.1.105). Catalysed by dihydrolipoyl dehydrogenase: lpdA; multifunctional 2-oxoglutarate metabolism enzyme: CP966_24520.
  L-Glutamate <=> 2-Oxoglutarate. 2 L-Glutamate + NADP+ <=> L-Glutamine + 2-Oxoglutarate + NADPH + H+ (R00114, EC 1.4.1.13). Catalysed by glutamate synthase (NADPH) large chain: CP966_08970; glutamate synthase (NADPH) small chain: CP966_08635, CP966_08965.
  L-Glutamate <=> L-Glutamyl 5-phosphate. ATP + L-Glutamate <=> ADP + L-Glutamyl 5-phosphate (R00239, EC 2.7.2.11). Catalysed by glutamate 5-kinase: CP966_11950.
  L-Glutamate <=> N-Acetyl-L-glutamate. Acetyl-CoA + L-Glutamate <=> CoA + N-Acetyl-L-glutamate (R00259, EC 2.3.1.1). Catalysed by amino-acid N-acetyltransferase: CP966_20590; glutamate N-acetyltransferase / amino-acid N-acetyltransferase: argJ (CP966_06295); N-acetylglutamate synthase: CP966_23825.
  N-Acetyl-L-glutamate <=> N-Acetyl-L-glutamate 5-phosphate. ATP + N-Acetyl-L-glutamate <=> ADP + N-Acetyl-L-glutamate 5-phosphate (R02649, EC 2.7.2.8). Catalysed by acetylglutamate kinase: argB (CP966_00660), argB (CP966_06290).
  L-Glutamate + L-Aspartate 4-semialdehyde <=> 2-Oxoglutarate + L-2,4-Diaminobutanoate (R06977, EC 2.6.1.76). Catalysed by diaminobutyrate-2-oxoglutarate transaminase: ectB (CP966_07980), CP966_27135.
  Links L-2,4-Diaminobutanoate and 1,3-Diaminopropane. L-2,4-Diaminobutanoate <=> 1,3-Diaminopropane + CO2 (R07650, EC 4.1.1.86). Catalysed by L-2,4-diaminobutyrate decarboxylase: CP966_08870, CP966_13285.
  Uroporphyrinogen I <=> Coproporphyrinogen I. Uroporphyrinogen I <=> Coproporphyrinogen I + 4 CO2 (R04972, EC 4.1.1.37). Catalysed by uroporphyrinogen decarboxylase: hemE.
  Coproporphyrinogen III <=> Coproporphyrin III. Coproporphyrinogen III + 3 Oxygen <=> Coproporphyrin III + 3 Hydrogen peroxide (R04178, EC 1.3.3.15). Catalysed by protoporphyrinogen/coproporphyrinogen III oxidase: hemG.
  Protoporphyrin <=> Magnesium protoporphyrin. ATP + Protoporphyrin + Magnesium cation + H2O <=> ADP + Orthophosphate + Magnesium protoporphyrin + 2 H+ (R03877, EC 6.6.1.1). Catalysed by magnesium chelatase subunit D: CP966_07870.
  Heme <=> Heme O. Heme + H2O + trans,trans-Farnesyl diphosphate <=> Heme O + Diphosphate (R07411, EC 2.5.1.141). Catalysed by heme o synthase: CP966_08330.
  Heme O <=> Heme A. Heme O + H2O + 2 Acceptor <=> Heme A + 2 Reduced acceptor (R07412, EC 1.17.99.9). Catalysed by heme a synthase: CP966_08310.
  Heme <=> Biliverdin. Heme + 6 Reduced ferredoxin + 3 Oxygen + 6 H+ <=> Biliverdin + Fe2+ + CO + 6 Oxidized ferredoxin + 3 H2O (R11579, EC 1.14.15.20). Catalysed by heme oxygenase (biliverdin-producing, ferredoxin): CP966_10190.
  3-Phospho-D-glycerate <=> 3-Phospho-D-glyceroyl phosphate. ATP + 3-Phospho-D-glycerate <=> ADP + 3-Phospho-D-glyceroyl phosphate (R01512, EC 2.7.2.3). Catalysed by phosphoglycerate kinase: CP966_08430.
  3-Phospho-D-glycerate <=> 3-Phosphonooxypyruvate. 3-Phospho-D-glycerate + NAD+ <=> 3-Phosphonooxypyruvate + NADH + H+ (R01513, EC 1.1.1.95). Catalysed by D-3-phosphoglycerate dehydrogenase / 2-oxoglutarate reductase: CP966_25700.
  L-Serine <=> Pyruvate. L-Serine <=> Pyruvate + Ammonia (R00220, EC 4.3.1.17, 4.3.1.19). Catalysed by L-serine dehydratase: CP966_25465; threonine dehydratase: CP966_23145, CP966_33520.
  L-Serine <=> O-Phospho-L-serine. O-Phospho-L-serine + H2O <=> L-Serine + Orthophosphate (R00582, EC 3.1.3.3). Catalysed by phosphoserine phosphatase: serB (CP966_07645), CP966_18070.
  O-Phospho-L-serine <=> 3-Phosphonooxypyruvate. O-Phospho-L-serine + 2-Oxoglutarate <=> 3-Phosphonooxypyruvate + L-Glutamate (R04173, EC 2.6.1.52). Catalysed by phosphoserine aminotransferase: serC (CP966_16150).
  L-Serine <=> L-Cysteine. L-Serine + Hydrogen sulfide <=> L-Cysteine + H2O (R00891, EC 4.2.1.22). Catalysed by cystathionine beta-synthase: CP966_14720.
  L-Serine <=> L-Cystathionine. L-Serine + L-Homocysteine <=> L-Cystathionine + H2O (R01290, EC 4.2.1.22). Catalysed by cystathionine beta-synthase: CP966_14720.
  L-Cystathionine <=> L-Cysteine. L-Cystathionine + H2O <=> L-Cysteine + Ammonia + 2-Oxobutanoate (R01001, EC 4.4.1.1). Catalysed by cystathionine gamma-lyase: CP966_18050.
  L-Cystathionine <=> L-Homocysteine. L-Cystathionine + H2O <=> L-Homocysteine + Ammonia + Pyruvate (R01286, EC 4.4.1.13). Catalysed by cysteine-S-conjugate beta-lyase: CP966_32915.
  L-Homocysteine <=> L-Methionine. 5-Methyltetrahydrofolate + L-Homocysteine <=> Tetrahydrofolate + L-Methionine (R00946, EC 2.1.1.13). Catalysed by 5-methyltetrahydrofolate--homocysteine methyltransferase: metH (CP966_06740).
  2-(2'-Methylthio)ethylmalic acid <=> 3-(2'-Methylthio)ethylmalic acid (R08620, EC 4.2.1.170). Catalysed by 3-isopropylmalate/(R)-2-methylmalate dehydratase large subunit: leuC.
  2-Oxo-5-methylthiopentanoic acid <=> Homomethionine. 2-Oxo-5-methylthiopentanoic acid + L-Amino acid <=> Homomethionine + 2-Oxo acid (R08622, EC 2.6.1.-). Catalysed by branched-chain amino acid aminotransferase: CP966_06105, CP966_25765.
  L-Homocysteine <=> L-Methionine. S-Methyl-L-methionine + L-Homocysteine <=> 2 L-Methionine (R11063, EC 2.1.1.10). Catalysed by homocysteine S-methyltransferase: CP966_28680.
  D-Glycerate <=> 2-Phospho-D-glycerate. D-Glycerate + ATP <=> 2-Phospho-D-glycerate + ADP (R08572, EC 2.7.1.165). Catalysed by glycerate 2-kinase: CP966_29675.
  2-Phospho-D-glycerate <=> Phosphoenolpyruvate. 2-Phospho-D-glycerate <=> Phosphoenolpyruvate + H2O (R00658, EC 4.2.1.11). Catalysed by enolase 1/2/3: CP966_14805.
  2-Phospho-D-glycerate <=> 3-Phospho-D-glycerate (R01518, EC 5.4.2.11). Catalysed by 2,3-bisphosphoglycerate-dependent phosphoglycerate mutase: CP966_16705.
  Ammonia <=> L-Glutamine. L-Glutamine + H2O <=> L-Glutamate + Ammonia (R00256, EC 3.5.1.2, 6.3.5.5). Catalysed by glutaminase: CP966_01935; carbamoyl-phosphate synthase large subunit: CP966_05750; carbamoyl-phosphate synthase small subunit: CP966_05755; phosphoribosylformylglycinamidine synthase subunit PurQ / glutaminase: purQ (CP966_17425).
  L-Proline <=> (S)-1-Pyrroline-5-carboxylate. L-Proline + NAD+ <=> (S)-1-Pyrroline-5-carboxylate + NADH + H+ (R01248, EC 1.5.1.2). Catalysed by pyrroline-5-carboxylate reductase: proC (CP966_20740).
  L-Proline <=> (S)-1-Pyrroline-5-carboxylate. L-Proline + NADP+ <=> (S)-1-Pyrroline-5-carboxylate + NADPH + H+ (R01251, EC 1.5.1.2). Catalysed by pyrroline-5-carboxylate reductase: proC.
  L-Proline <=> (S)-1-Pyrroline-5-carboxylate. L-Proline + Quinone <=> (S)-1-Pyrroline-5-carboxylate + Hydroquinone (R01253, EC 1.5.5.2). Catalysed by proline dehydrogenase: CP966_25740.
  ATP + Glycerol <=> ADP + sn-Glycerol 3-phosphate (R00847, EC 2.7.1.30). Catalysed by glycerol kinase: glpK (CP966_05320), glpK (CP966_06755), glpK (CP966_34815).
  Links sn-Glycerol 3-phosphate and Glycerol. sn-Glycerol 3-phosphate + H2O <=> Glycerol + Orthophosphate (R00841, EC 3.1.3.21). Catalysed by glycerol-1-phosphatase: CP966_07515.
  Links D-Glyceraldehyde and D-Glycerate. D-Glyceraldehyde + NAD+ + H2O <=> D-Glycerate + NADH + H+ (R01752, EC 1.2.1.3). Catalysed by aldehyde dehydrogenase (NAD+): CP966_01060, CP966_02480, CP966_07065, CP966_10475, CP966_20375, CP966_22920, CP966_33685.

This pathway is Biosynthesis of secondary metabolites - Streptomyces galilaeus.
KEGG pathway sgal01110
